SRR9206004.asm1 (Gibbons-Lab/2021_microbiome_course_data): Transport of unknown mechanism
Organism: an organism or community that the file does not name
4 reactions.
The model file names no subsystems; reactions are grouped by the subsystem or pathway that their identifiers have in BiGG, VMH, KEGG or MetaCyc, so a group may be only a fragment of its pathway.

1. Release of biotin across the basolatral membrane (BTNTe)
   Biotin [cytosol] <-> Biotin [extracellular space]

2. DH23t
   2,3-Dihydroxybenzoate [cytosol] + H+ [cytosol] -> 2,3-dihydroxybenzoate [extracellular space]

3. HAMt
   Hydroxylamine [extracellular space] -> Hydroxylamine [cytosol]

4. IBTOLt
   Isobutanol [cytosol] -> Isobutanol [extracellular space]